Generated by homology with MetaCyc database (JunGeng/Microbiota-D3): genome-scale metabolic model of Lactobacillus ultunensis DSM 16047
File Lactobacillus_ultunensis_DSM_16047_Metacyc.xml in the GitHub repository JunGeng/Microbiota-D3.
This file was generated using the exportModel function in RAVEN Toolbox 2.0 and OutputSBML in libSBML

The model has 536 reactions, 756 metabolites and 495 genes. Metabolites by compartment: system 756.

Subsystems (reactions, genes):
- Reactions with no subsystem: 213, 244
- tRNA charging: 20, 21
- heterolactic fermentation: 16, 19
- Bifidobacterium shunt: 12, 16
- glycolysis III (from glucose): 10, 12
- flavin biosynthesis I (bacteria and plants): 9, 10
- glycolysis I (from glucose 6-phosphate): 9, 10
- type I lipoteichoic acid biosynthesis (S. aureus): 9, 10
- palmitate biosynthesis II (bacteria and plants): 9, 3
- gluconeogenesis III: 8, 9
- glycolysis II (from fructose 6-phosphate): 8, 9
- UDP-N-acetylmuramoyl-pentapeptide biosynthesis II (lysine-containing): 8, 8
- mixed acid fermentation: 8, 9
- flavin biosynthesis III (fungi): 7, 9
- poly(ribitol phosphate) wall teichoic acid biosynthesis I (B. subtilis): 7, 10
- glycolysis IV (plant cytosol): 7, 7
- gluconeogenesis II (Methanobacterium thermoautotrophicum): 7, 7
- superpathway of glucose and xylose degradation: 6, 8
- folate transformations II: 6, 4
- Entner-Doudoroff pathway I: 6, 7
- UDP-N-acetylmuramoyl-pentapeptide biosynthesis I (meso-diaminopimelate containing): 6, 6
- poly(glycerol phosphate) wall teichoic acid biosynthesis: 6, 6
- poly(ribitol phosphate) wall teichoic acid biosynthesis II (S. aureus): 6, 6
- formaldehyde assimilation III (dihydroxyacetone cycle): 6, 6
- gluconeogenesis I: 6, 6
- UMP biosynthesis III: 6, 9
- tea aroma glycosidic precursor bioactivation: 6, 1
- anhydromuropeptides recycling I: 6, 5
- UDP-N-acetyl-D-glucosamine biosynthesis I: 5, 4
- isoprene biosynthesis II (engineered): 5, 5
- mevalonate pathway I: 5, 5
- formaldehyde assimilation I (serine pathway): 5, 6
- purine nucleobases degradation II (anaerobic): 5, 6
- CDP-diacylglycerol biosynthesis III: 5, 5
- glycerol degradation to butanol: 5, 5
- flavin biosynthesis II (archaea): 5, 9
- Calvin-Benson-Bassham cycle: 5, 5
- glycolysis V (Pyrococcus): 5, 5
- superpathway of fermentation (Chlamydomonas reinhardtii): 5, 6
- UMP biosynthesis I: 5, 8
- UMP biosynthesis II: 5, 8
- L-lysine biosynthesis I: 5, 6
- L-lysine biosynthesis II: 5, 6
- L-lysine biosynthesis III: 5, 6
- L-lysine biosynthesis VI: 5, 6
- (5Z)-dodecenoate biosynthesis I: 5, 4
- UDP-N-acetyl-D-glucosamine biosynthesis II: 4, 5
- mevalonate pathway II (archaea): 4, 4
- mevalonate pathway III (archaea): 4, 4
- toxoflavin biosynthesis: 4, 7
- N10-formyl-tetrahydrofolate biosynthesis: 4, 3
- folate transformations I: 4, 3
- UDP-N-acetyl-D-galactosamine biosynthesis II: 4, 5
- 1,3-propanediol biosynthesis (engineered): 4, 5
- sucrose biosynthesis II: 4, 5
- stachyose degradation: 4, 8
- sucrose degradation II (sucrose synthase): 4, 4
- poly(3-O-beta-D-glucopyranosyl-N-acetylgalactosamine 1-phosphate) wall teichoic acid biosynthesis: 4, 4
- sucrose biosynthesis I (from photosynthesis): 4, 4
- D-galactose degradation I (Leloir pathway): 4, 4
- D-galactose degradation V (Leloir pathway): 4, 4
- formaldehyde assimilation II (assimilatory RuMP Cycle): 4, 4
- pyrimidine deoxyribonucleosides salvage: 4, 4
- dTDP-L-rhamnose biosynthesis: 4, 4
- coenzyme A biosynthesis I (prokaryotic): 4, 3
- UDP-N-acetylmuramoyl-pentapeptide biosynthesis III (meso-diaminopimelate containing): 4, 4
- acetylene degradation: 4, 5
- ethanolamine utilization: 4, 5
- type IV lipoteichoic acid biosynthesis (S. pneumoniae): 4, 4
- palmitoleate biosynthesis I (from (5Z)-dodec-5-enoate): 4, 2
- (5Z)-dodecenoate biosynthesis II: 4, 4
- 8-amino-7-oxononanoate biosynthesis I: 4, 2
- 1-butanol autotrophic biosynthesis (engineered): 4, 4
- Rubisco shunt: 4, 4
- all-trans-farnesol biosynthesis: 3, 2
- bisabolene biosynthesis (engineered): 3, 2
- trans, trans-farnesyl diphosphate biosynthesis: 3, 2
- adenosine nucleotides degradation I: 3, 2
- guanosine ribonucleotides de novo biosynthesis: 3, 3
- stellatic acid biosynthesis: 3, 1
- purine deoxyribonucleosides salvage: 3, 4
- CDP-diacylglycerol biosynthesis II: 3, 3
- glucosylglycerol biosynthesis: 3, 3
- ppGpp biosynthesis: 3, 1
- sucrose degradation III (sucrose invertase): 3, 4
- starch biosynthesis: 3, 3
- Entner-Doudoroff pathway II (non-phosphorylative): 3, 3
- sucrose degradation I (sucrose phosphotransferase): 3, 5
- sucrose degradation IV (sucrose phosphorylase): 3, 3
- formate assimilation into 5,10-methylenetetrahydrofolate: 3, 2
- reductive acetyl coenzyme A pathway I (homoacetogenic bacteria): 3, 2
- tRNA-uridine 2-thiolation (bacteria): 3, 4
- thiazole biosynthesis II (aerobic bacteria): 3, 3
- dTDP-4-O-demethyl-beta-L-noviose biosynthesis: 3, 3
- dTDP-L-daunosamine biosynthesis: 3, 3
- coenzyme A biosynthesis II (eukaryotic): 3, 3
- adenosine ribonucleotides de novo biosynthesis: 3, 3
- anaerobic energy metabolism (invertebrates, cytosol): 3, 3
- L-lysine fermentation to acetate and butanoate: 3, 6
- pyruvate fermentation to acetate II: 3, 5
- oleate biosynthesis IV (anaerobic): 3, 1
- malonate degradation I (biotin-independent): 3, 3
- peptidoglycan biosynthesis II (staphylococci): 3, 5
- fatty acid biosynthesis initiation I: 3, 4
- photosynthetic 3-hydroxybutanoate biosynthesis (engineered): 3, 3
- thiamine salvage IV (yeast): 3, 2
- NAD de novo biosynthesis I (from aspartate): 3, 2
- CMP-legionaminate biosynthesis I: 2, 2
- UDP-N-acetyl-D-galactosamine biosynthesis III: 2, 2
- methylerythritol phosphate pathway I: 2, 2
- methylerythritol phosphate pathway II: 2, 2
- mono-trans, poly-cis decaprenyl phosphate biosynthesis: 2, 2
- adenine and adenosine salvage III: 2, 3
- adenine salvage: 2, 3
- ketogenesis: 2, 3
- guanine and guanosine salvage II: 2, 3
- tRNA-uridine 2-thiolation (yeast mitochondria): 2, 3
- folate polyglutamylation: 2, 2
- CDP-diacylglycerol biosynthesis I: 2, 2
- N-acetylglucosamine degradation I: 2, 2
- chitin derivatives degradation: 2, 2
- GDP-glucose biosynthesis: 2, 3
- glucose and glucose-1-phosphate degradation: 2, 3
- glycogen degradation I: 2, 3
- trehalose degradation I (low osmolarity): 2, 5
- trehalose degradation IV: 2, 3
- trehalose degradation V: 2, 3
- UDP-alpha-D-glucose biosynthesis I: 2, 2
- glycogen biosynthesis I (from ADP-D-Glucose): 2, 2
- formaldehyde oxidation I: 2, 2
- pentose phosphate pathway (oxidative branch) I: 2, 2
- D-galactose detoxification: 2, 2
- anaerobic energy metabolism (invertebrates, mitochondrial): 2, 2
- incomplete reductive TCA cycle: 2, 2
- partial TCA cycle (obligate autotrophs): 2, 2
- reductive TCA cycle I: 2, 2
- methyl phomopsenoate biosynthesis: 2, 1
- putrescine degradation II: 2, 2
- flavin biosynthesis IV (mammalian): 2, 1
- tRNA-uridine 2-thiolation (thermophilic bacteria): 2, 3
- thiazole biosynthesis I (facultative anaerobic bacteria): 2, 3
- pyrimidine deoxyribonucleotide phosphorylation: 2, 2
- pyrimidine deoxyribonucleotides biosynthesis from CTP: 2, 2
- pyrimidine deoxyribonucleotides de novo biosynthesis I: 2, 2
- pyrimidine deoxyribonucleotides de novo biosynthesis II: 2, 2
- pyrimidine deoxyribonucleotides de novo biosynthesis IV: 2, 2
- superpathway of pyrimidine deoxyribonucleotides de novo biosynthesis (E. coli): 2, 2
- dTDP-3-acetamido-3,6-dideoxy-alpha-D-glucose biosynthesis: 2, 2
- dTDP-3-acetamido-alpha-D-fucose biosynthesis: 2, 2
- dTDP-6-deoxy-alpha-D-allose biosynthesis: 2, 2
- dTDP-D-beta-fucofuranose biosynthesis: 2, 2
- dTDP-D-desosamine biosynthesis: 2, 2
- dTDP-D-forosamine biosynthesis: 2, 2
- dTDP-D-olivose, dTDP-D-oliose and dTDP-D-mycarose biosynthesis: 2, 2
- dTDP-D-ravidosamine and dTDP-4-acetyl-D-ravidosamine biosynthesis: 2, 2
- dTDP-L-megosamine biosynthesis: 2, 2
- dTDP-L-mycarose biosynthesis: 2, 2
- dTDP-L-olivose biosynthesis: 2, 2
- dTDP-N-acetylthomosamine biosynthesis: 2, 2
- dTDP-N-acetylviosamine biosynthesis: 2, 2
- dTDP-alpha-D-mycaminose biosynthesis: 2, 2
- dTDP-beta-L-4-epi-vancosamine biosynthesis: 2, 2
- dTDP-beta-L-digitoxose biosynthesis: 2, 2
- L-alanine degradation II (to D-lactate): 2, 2
- oxalate degradation II: 2, 2
- 2'-deoxy-alpha-D-ribose 1-phosphate degradation: 2, 2
- pyrimidine ribonucleosides salvage I: 2, 1
- UTP and CTP de novo biosynthesis: 2, 2
- cardiolipin biosynthesis I: 2, 3
- maltose degradation: 2, 2
- 3-dehydroquinate biosynthesis II (archaea): 2, 3
- L-homoserine biosynthesis: 2, 3
- L-methionine biosynthesis IV (archaea): 2, 3
- ectoine biosynthesis: 2, 3
- grixazone biosynthesis: 2, 3
- norspermidine biosynthesis: 2, 3
- spermidine biosynthesis II: 2, 3
- L-proline biosynthesis II (from arginine): 2, 2
- ethanol degradation I: 2, 1
- pyruvate fermentation to ethanol I: 2, 1
- pyruvate fermentation to ethanol III: 2, 1
- C4 photosynthetic carbon assimilation cycle, NAD-ME type: 2, 2
- C4 photosynthetic carbon assimilation cycle, PEPCK type: 2, 2
- adenine and adenosine salvage II: 2, 2
- L-cysteine biosynthesis VI (from L-methionine): 2, 2
- S-adenosyl-L-methionine cycle I: 2, 2
- autoinducer AI-2 biosynthesis I: 2, 2
- autoinducer AI-2 biosynthesis II (Vibrio): 2, 2
- 3-hydroxypropanoate/4-hydroxybutanate cycle: 2, 4
- acetate and ATP formation from acetyl-CoA I: 2, 4
- gallate degradation III (anaerobic): 2, 4
- methanogenesis from acetate: 2, 4
- purine nucleobases degradation I (anaerobic): 2, 4
- pyruvate fermentation to acetate IV: 2, 4
- palmitate biosynthesis I (animals and fungi): 2, 2
- fatty acid elongation -- saturated: 2, 2
- cis-vaccenate biosynthesis: 2, 2
- octanoyl-[acyl-carrier protein] biosynthesis (mitochondria, yeast): 2, 2
- Entner-Doudoroff pathway III (semi-phosphorylative): 2, 2
- ethylene biosynthesis V (engineered): 2, 2
- citrate lyase activation: 2, 2
- glutathione-mediated detoxification II: 2, 3
- glutaminyl-tRNAgln biosynthesis via transamidation: 2, 4
- peptidoglycan cross-bridge biosynthesis II (E. faecium): 2, 3
- L-arginine biosynthesis I (via L-ornithine): 2, 5
- L-arginine biosynthesis II (acetyl cycle): 2, 5
- L-arginine biosynthesis IV (archaebacteria): 2, 5
- pyruvate to cytochrome bd oxidase electron transfer: 2, 3
- protein N-glycosylation processing phase (plants and animals): 2, 1
- protein N-glycosylation processing phase (yeast): 2, 1
- pentose phosphate pathway (non-oxidative branch): 2, 2
- nitroglycerin degradation: 2, 1
- Methanobacterium thermoautotrophicum biosynthetic metabolism: 2, 2
- hydroxymethylpyrimidine salvage: 2, 1
- thiamine formation from pyrithiamine and oxythiamine (yeast): 2, 1
- chitin biosynthesis: 2, 2
- NAD biosynthesis from 2-amino-3-carboxymuconate semialdehyde: 2, 2
- NAD salvage pathway I (PNC VI cycle): 2, 2
- NAD salvage pathway II (PNC IV cycle): 2, 2
- NAD salvage pathway V (PNC V cycle): 2, 2
- pyridine nucleotide cycling (plants): 2, 2
- fusarin C biosynthesis: 2, 1
- formaldehyde oxidation VII (THF pathway): 2, 1
- pyruvate fermentation to lactate: 1, 3
- inosine 5'-phosphate degradation: 1, 1
- L-gulonate degradation: 1, 1
- [2Fe-2S] iron-sulfur cluster biosynthesis: 1, 2
- ferrichrome A biosynthesis: 1, 1
- L-methionine biosynthesis I: 1, 1
- tetrahydromethanopterin biosynthesis: 1, 1
- guanine and guanosine salvage: 1, 2
- 6-hydroxymethyl-dihydropterin diphosphate biosynthesis III (Chlamydia): 1, 1
- (3R)-linalool biosynthesis: 1, 1
- (3S)-linalool biosynthesis: 1, 1
- geranyl diphosphate biosynthesis: 1, 1
- ipsdienol biosynthesis: 1, 1
- linalool biosynthesis I: 1, 1
- viridicatumtoxin biosynthesis: 1, 1
- glycine betaine degradation I: 1, 1
- glycine betaine degradation II (mammalian): 1, 1
- glycine biosynthesis I: 1, 1
- photorespiration: 1, 1
- chitobiose degradation: 1, 1
- D-xylose degradation IV: 1, 1
- L-arabinose degradation IV: 1, 1
- chitin degradation I (archaea): 1, 1
- trehalose degradation II (cytosolic): 1, 2
- NAD/NADP-NADH/NADPH cytosolic interconversion (yeast): 1, 1
- superpathway of glycolysis and the Entner-Doudoroff pathway: 1, 1
- Escherichia coli serotype O86 O-antigen biosynthesis: 1, 1
- Escherichia coli serotype O9a O-antigen biosynthesis: 1, 1
- beta-D-galactosaminyl-(1rarr3)-N-acetyl-alpha-D-galactosamine biosynthesis: 1, 1
- enterobacterial common antigen biosynthesis: 1, 1
- 2-O-alpha-mannosyl-D-glycerate degradation: 1, 1
- D-galactarate degradation I: 1, 1
- D-glucarate degradation I: 1, 1
- glycolate and glyoxylate degradation I: 1, 1
- TCA cycle I (prokaryotic): 1, 1
- TCA cycle II (plants and fungi): 1, 1
- TCA cycle III (animals): 1, 1
- TCA cycle IV (2-oxoglutarate decarboxylase): 1, 1
- TCA cycle V (2-oxoglutarate:ferredoxin oxidoreductase): 1, 1
- TCA cycle VII (acetate-producers): 1, 1
- TCA cycle VIII (helicobacter): 1, 1
- methylaspartate cycle: 1, 1
- pyruvate fermentation to propanoate I: 1, 1
- reductive TCA cycle II: 1, 1
- superpathway of glyoxylate cycle and fatty acid degradation: 1, 1
- D-sorbitol degradation I: 1, 1
- mannitol cycle: 1, 1
- sucrose degradation VII (sucrose 3-dehydrogenase): 1, 1
- detoxification of reactive carbonyls in chloroplasts: 1, 1
- methylglyoxal degradation III: 1, 1
- brassicicene C biosynthesis: 1, 1
- fusicoccin A biosynthesis: 1, 1
- geranylgeranyl diphosphate biosynthesis: 1, 1
- ophiobolin F biosynthesis: 1, 1
- paspaline biosynthesis: 1, 1
- plaunotol biosynthesis: 1, 1
- guanosine nucleotides degradation II: 1, 1
- guanosine nucleotides degradation I: 1, 1
- pyrimidine ribonucleosides salvage III: 1, 1
- estradiol biosynthesis I (via estrone): 1, 1
- L-alanine biosynthesis III: 1, 2
- molybdenum cofactor biosynthesis: 1, 2
- tRNA-uridine 2-thiolation (cytoplasmic): 1, 2
- tRNA-uridine 2-thiolation (mammalian mitochondria): 1, 2
- pyridoxal 5'-phosphate biosynthesis I: 1, 1
- pyrimidine deoxyribonucleotides de novo biosynthesis III: 1, 1
- vancomycin resistance I: 1, 1
- pyruvate fermentation to acetoin III: 1, 1
- tetrahydrofolate biosynthesis: 1, 1
- phosphatidate metabolism, as a signaling molecule: 1, 1
- 3-chlorotoluene degradation II: 1, 1
- N6-L-threonylcarbamoyladenosine37-modified tRNA biosynthesis: 1, 1
- nucleoside and nucleotide degradation (archaea): 1, 1
- UTP and CTP dephosphorylation I: 1, 1
- UTP and CTP dephosphorylation II: 1, 1
- bile acids degradation: 1, 1
- glycocholate metabolism (bacteria): 1, 1
- lactose degradation III: 1, 1
- kojibiose degradation: 1, 1
- trehalose degradation III: 1, 1
- salicin biosynthesis: 1, 1
- salicortin biosynthesis: 1, 1
- toluene degradation to benzoate: 1, 1
- L-asparagine biosynthesis II: 1, 1
- L-arginine degradation V (arginine deiminase pathway): 1, 1
- putrescine degradation I: 1, 1
- putrescine degradation IV: 1, 1
- putrescine degradation V: 1, 1
- melibiose degradation: 1, 5
- acetaldehyde biosynthesis I: 1, 1
- chitin degradation to ethanol: 1, 1
- ethanol degradation II: 1, 1
- pyruvate fermentation to ethanol II: 1, 1
- L-alanine biosynthesis I: 1, 1
- L-alanine degradation I: 1, 1
- L-alanine biosynthesis II: 1, 1
- L-alanine degradation III: 1, 1
- inosine-5'-phosphate biosynthesis I: 1, 1
- inosine-5'-phosphate biosynthesis II: 1, 1
- inosine-5'-phosphate biosynthesis III: 1, 1
- (aminomethyl)phosphonate degradation: 1, 1
- adenine and adenosine salvage I: 1, 1
- glyphosate degradation III: 1, 1
- adenine and adenosine salvage V: 1, 1
- adenosine nucleotides degradation II: 1, 1
- purine ribonucleosides degradation: 1, 1
- purine deoxyribonucleosides degradation I: 1, 1
- purine deoxyribonucleosides degradation II: 1, 1
- L-cysteine biosynthesis I: 1, 1
- (R)- and (S)-3-hydroxybutanoate biosynthesis (engineered): 1, 2
- 2-methylpropene degradation: 1, 2
- L-glutamate degradation V (via hydroxyglutarate): 1, 2
- acetoacetate degradation (to acetyl CoA): 1, 2
- acetyl-CoA fermentation to butanoate II: 1, 2
- crotonate fermentation (to acetate and cyclohexane carboxylate): 1, 2
- ethylmalonyl-CoA pathway: 1, 2
- glutaryl-CoA degradation: 1, 2
- isopropanol biosynthesis (engineered): 1, 2
- ketolysis: 1, 2
- methyl tert-butyl ether degradation: 1, 2
- polyhydroxybutanoate biosynthesis: 1, 2
- pyruvate fermentation to acetone: 1, 2
- pyruvate fermentation to butanoate: 1, 2
- pyruvate fermentation to butanol I: 1, 2
- pyruvate fermentation to butanol II (engineered): 1, 2
- pyruvate fermentation to hexanol (engineered): 1, 2
- glycine degradation (Stickland reaction): 1, 3
- 2-aminoethylphosphonate degradation I: 1, 1
- 2-hydroxypenta-2,4-dienoate degradation: 1, 1
- L-threonine degradation IV: 1, 1
- triethylamine degradation: 1, 1
- 2-oxoisovalerate decarboxylation to isobutanoyl-CoA: 1, 1
- D-serine metabolism: 1, 1
- vancomycin resistance II: 1, 1
- di-trans,poly-cis-undecaprenyl phosphate biosynthesis: 1, 1
- peptidoglycan biosynthesis IV (Enterococcus faecium): 1, 1
- fatty acid biosynthesis initiation II: 1, 1
- superpathway of fatty acid biosynthesis initiation (E. coli): 1, 1
- isopropylamine degradation: 1, 1
- clavulanate biosynthesis: 1, 1
- NADH repair: 1, 1
- pyruvate decarboxylation to acetyl CoA: 1, 2
- 5-oxo-L-proline metabolism: 1, 1
- 3-hydroxypropanoate cycle: 1, 2
- biotin-carboxyl carrier protein assembly: 1, 2
- candicidin biosynthesis: 1, 2
- glyoxylate assimilation: 1, 2
- bacterial bioluminescence: 1, 1
- two-component alkanesulfonate monooxygenase: 1, 1
- 1,4-dimethylbenzene degradation to 4-methylbenzoate: 1, 1
- 1,3-dimethylbenzene degradation to 3-methylbenzoate: 1, 1
- fatty acid biosynthesis (plant mitochondria): 1, 1
- mupirocin biosynthesis: 1, 1
- citrate degradation: 1, 1
- gondoate biosynthesis (anaerobic): 1, 1
- methanofuran biosynthesis: 1, 2
- thioredoxin pathway: 1, 2
- malonate decarboxylase activation: 1, 1
- CMP phosphorylation: 1, 1
- 2-oxoglutarate decarboxylation to succinyl-CoA: 1, 1
- malonate degradation II (biotin-dependent): 1, 1
- sulfur reduction III: 1, 1
- cytidine-5'-diphosphate-glycerol biosynthesis: 1, 1
- tetrapyrrole biosynthesis I (from glutamate): 1, 1
- L-selenocysteine biosynthesis I (bacteria): 1, 1
- L-selenocysteine biosynthesis II (archaea and eukaryotes): 1, 1
- glutathione-mediated detoxification I: 1, 1
- gamma-glutamyl cycle: 1, 1
- glutathione degradation (DUG pathway - yeast): 1, 1
- alpha-diglucosyldiacylglycerol biosynthesis: 1, 1
- cis-zeatin biosynthesis: 1, 1
- L-valine degradation I: 1, 1
- L-homomethionine biosynthesis: 1, 1
- L-leucine degradation I: 1, 1
- L-arginine biosynthesis III (via N-acetyl-L-citrulline): 1, 4
- pyruvate fermentation to acetate V: 1, 1
- superpathway of glycolysis, pyruvate dehydrogenase, TCA, and glyoxylate bypass: 1, 1
- pyruvate to cytochrome bo oxidase electron transfer: 1, 1
- ATP biosynthesis: 1, 3
- meso-butanediol biosynthesis I: 1, 1
- pyruvate fermentation to (S)-acetoin: 1, 1
- tabtoxinine-beta-lactam biosynthesis: 1, 1
- methylglyoxal degradation IV: 1, 3
- methylglyoxal degradation V: 1, 3
- NADH to cytochrome bd oxidase electron transfer I: 1, 2
- NADH to cytochrome bd oxidase electron transfer II: 1, 2
- succinate to cytochrome bd oxidase electron transfer: 1, 2
- L-isoleucine degradation I: 1, 1
- pentose phosphate pathway (partial): 1, 1
- ribose phosphorylation: 1, 1
- 5,6-dimethylbenzimidazole biosynthesis I (aerobic): 1, 1
- roseoflavin biosynthesis: 1, 1
- oleandomycin activation/inactivation: 1, 2
- D-arabitol degradation: 1, 1
- D-xylose degradation I: 1, 1
- xylitol degradation: 1, 1
- pyrimidine ribonucleosides salvage II: 1, 1
- pyrimidine nucleobases salvage I: 1, 1
- UDP-alpha-D-galactose biosynthesis: 1, 1
- colanic acid building blocks biosynthesis: 1, 1
- mycolyl-arabinogalactan-peptidoglycan complex biosynthesis: 1, 1
- superpathway of UDP-glucose-derived O-antigen building blocks biosynthesis: 1, 1
- UDP-N-acetyl-alpha-D-mannosaminouronate biosynthesis: 1, 1
- sucrose degradation V (sucrose alpha-glucosidase): 1, 1
- 4-amino-2-methyl-5-diphosphomethylpyrimidine biosynthesis: 1, 1
- 4-amino-2-methyl-5-diphosphomethylpyrimidine biosynthesis (yeast): 1, 1
- heptaprenyl diphosphate biosynthesis: 1, 1
- PRPP biosynthesis: 1, 2
- L-threonine biosynthesis: 1, 1
- thiamine diphosphate biosynthesis III (Staphylococcus): 1, 1
- thiamine diphosphate biosynthesis IV (eukaryotes): 1, 1
- thiamine salvage III: 1, 1
- procollagen hydroxylation and glycosylation: 1, 1
- D-galactosamine and N-acetyl-D-galactosamine degradation: 1, 1
- N-acetyl-D-galactosamine degradation: 1, 1
- galactitol degradation: 1, 1
- lactose and galactose degradation I: 1, 1
- glycogen biosynthesis III (from alpha-maltose 1-phosphate): 1, 1
- glycogen degradation II: 1, 1
- starch degradation III: 1, 1
- starch degradation V: 1, 1
- streptomycin biosynthesis: 1, 1
- 4-aminobutanoate degradation I: 1, 2
- 4-aminobutanoate degradation IV: 1, 2
- GABA shunt: 1, 2
- L-glutamate degradation IV: 1, 2
- N-methylpyrrolidone degradation: 1, 2
- cardiolipin biosynthesis II: 1, 1
- cardiolipin biosynthesis III: 1, 1
- phosphatidylglycerol biosynthesis I (plastidic): 1, 1
- phosphatidylglycerol biosynthesis II (non-plastidic): 1, 1
- sulfoacetaldehyde degradation I: 1, 1
- sulfolactate degradation II: 1, 1
- (S,S)-butanediol biosynthesis: 1, 1
- (S,S)-butanediol degradation: 1, 1
- 1,5-anhydrofructose degradation: 1, 1
- D-sorbitol biosynthesis I: 1, 1
- GDP-mannose biosynthesis: 1, 1
- sucrose biosynthesis III: 1, 1
- C4 photosynthetic carbon assimilation cycle, NADP-ME type: 1, 1
- CO2 fixation into oxaloacetate (anaplerotic): 1, 1
- L-glutamine biosynthesis III: 1, 1
- phosphopantothenate biosynthesis I: 1, 1
- phosphopantothenate biosynthesis II: 1, 1
- superpathway of coenzyme A biosynthesis III (mammals): 1, 1
- oxalate degradation III: 1, 1
- oxalate degradation VI: 1, 1
- putrescine biosynthesis III: 1, 1
- putrescine biosynthesis IV: 1, 1
- superpathway of ornithine degradation: 1, 1
- L-citrulline biosynthesis: 1, 1
- L-citrulline degradation: 1, 1
- urea cycle: 1, 1
- 2'-deoxymugineic acid phytosiderophore biosynthesis: 1, 1
- L-methionine degradation I (to L-homocysteine): 1, 1
- S-adenosyl-L-methionine biosynthesis: 1, 1
- S-adenosyl-L-methionine cycle II: 1, 1
- ethylene biosynthesis I (plants): 1, 1
- 10,13-epoxy-11-methyl-octadecadienoate biosynthesis: 1, 1
- aliphatic glucosinolate biosynthesis, side chain elongation cycle: 1, 1
- peptidoglycan biosynthesis I (meso-diaminopimelate containing): 1, 1
- peptidoglycan maturation (meso-diaminopimelate containing): 1, 1
- galactolipid biosynthesis II: 1, 1
- L-methionine salvage from L-homocysteine: 1, 2
- S-methyl-L-methionine cycle: 1, 2
- S-methyl-5'-thioadenosine degradation I: 1, 1
- S-methyl-5'-thioadenosine degradation IV: 1, 1
- L-histidine degradation III: 1, 1
- tetrahydrofolate salvage from 5,10-methenyltetrahydrofolate: 1, 1